# Cardiolipin Biosynthesis CL(i-12:0/a-17:0/i-24:0/i-14:0)[rac] (SMP0367898)

Organism: Homo sapiens
Category: Metabolite Pathway / Metabolic

## Summary
Cardiolipin (CL) is an important component of the inner mitochondrial membrane where it constitutes about 20% of the total lipid composition. It is essential for the optimal function of numerous enzymes that are involved in mitochondrial energy metabolism (Wikipedia). Cardiolipin biosynthesis occurs mainly in the mitochondria, but there also exists an alternative synthesis route for CDP-diacylglycerol that takes place in the endoplasmic reticulum. This second route may supplement this pathway. All membrane-localized enzymes are coloured dark green in the image. First, dihydroxyacetone phosphate (or glycerone phosphate) from glycolysis is used by the cytosolic enzyme glycerol-3-phosphate dehydrogenase [NAD(+)] to synthesize sn-glycerol 3-phosphate. Second, the mitochondrial outer membrane enzyme glycerol-3-phosphate acyltransferase esterifies an acyl-group to the sn-1 position of sn-glycerol 3-phosphate to form 1-acyl-sn-glycerol 3-phosphate (lysophosphatidic acid or LPA). Third, the enzyme 1-acyl-sn-glycerol-3-phosphate acyltransferase converts LPA into phosphatidic acid (PA or 1,2-diacyl-sn-glycerol 3-phosphate) by esterifying an acyl-group to the sn-2 position of the glycerol backbone. PA is then transferred to the inner mitochondrial membrane to continue cardiolipin synthesis. Fourth, magnesium-dependent phosphatidate cytidylyltransferase catalyzes the conversion of PA into CDP-diacylglycerol. Fifth, CDP-diacylglycerol--glycerol-3-phosphate 3-phosphatidyltransferase synthesizes phosphatidylglycerophosphate (PGP). Sixth, phosphatidylglycerophosphatase and protein-tyrosine phosphatase dephosphorylates PGP to form phosphatidylglycerol (PG). Last, cardiolipin synthase catalyzes the synthesis of cardiolipin by transferring a phosphatidyl group from a second CDP-diacylglycerol to PG. It requires a divalent metal cation cofactor.

## Proteins
Glycerol-3-phosphate dehydrogenase [NAD(+)], cytoplasmic (GPD1, P21695); 1-Acyl-sn-glycerol-3-phosphate acyltransferase epsilon (AGPAT5, Q9NUQ2); Phosphatidate cytidylyltransferase 2 (CDS2, O95674); CDP-diacylglycerol--glycerol-3-phosphate 3-phosphatidyltransferase, mitochondrial (PGS1, Q32NB8); Phosphatidylglycerophosphatase and protein-tyrosine phosphatase 1 (PTPMT1, Q8WUK0); Cardiolipin synthase (CRLS1, Q9UJA2); Glycerol-3-phosphate acyltransferase

## Genes in the diagram
GPAM

## Metabolites
Anteisoheptadecanoyl-CoA; CDP-DG(i-12:0/a-17:0); CDP-DG(i-24:0/i-14:0); Coenzyme A; Cytidine monophosphate; Cytidine triphosphate; Dihydroxyacetone phosphate; Glycerol 3-phosphate; Hydrogen Ion; Isododecanoyl-CoA; LysoPA(i-12:0/0:0); NAD; NADH; PA(i-12:0/a-17:0); PG(16:0/16:0); PGP(i-12:0/a-17:0); Phosphate; Pyrophosphate; Water

## Reactions among these elements
1. Dihydroxyacetone phosphate + NADH => Glycerol 3-phosphate + NAD; catalysed by Glycerol-3-phosphate dehydrogenase [NAD(+)], cytoplasmic (GPD1)
2. Isododecanoyl-CoA + Glycerol 3-phosphate => Coenzyme A + LysoPA(i-12:0/0:0); catalysed by Glycerol-3-phosphate acyltransferase (GPAM)
3. LysoPA(i-12:0/0:0) + Anteisoheptadecanoyl-CoA => PA(i-12:0/a-17:0) + Coenzyme A; catalysed by 1-Acyl-sn-glycerol-3-phosphate acyltransferase epsilon (AGPAT5)
4. Cytidine triphosphate + PA(i-12:0/a-17:0) => Pyrophosphate + CDP-DG(i-12:0/a-17:0); catalysed by Phosphatidate cytidylyltransferase 2 (CDS2)
5. CDP-DG(i-12:0/a-17:0) + Glycerol 3-phosphate => PGP(i-12:0/a-17:0) + Cytidine monophosphate; catalysed by CDP-diacylglycerol--glycerol-3-phosphate 3-phosphatidyltransferase, mitochondrial (PGS1)

## References
PMID 16678169, PMID 21173190, PMID 22409430, PMID 18238778, PMID 24549054, PMID 7772607, PMID 14702039, PMID 17974005